Cardiolipin Biosynthesis CL(11:0/15:0/a-15:0/20:0) (SMP0258867)

Organism: Mus musculus
Category: Metabolite Pathway / Metabolic

Summary
Cardiolipin (CL) is an important component of the inner mitochondrial membrane where it constitutes about 20% of the total lipid composition. It is essential for the optimal function of numerous enzymes that are involved in mitochondrial energy metabolism (Wikipedia). Cardiolipin biosynthesis occurs mainly in the mitochondria, but there also exists an alternative synthesis route for CDP-diacylglycerol that takes place in the endoplasmic reticulum. This second route may supplement this pathway. All membrane-localized enzymes are coloured dark green in the image. First, dihydroxyacetone phosphate (or glycerone phosphate) from glycolysis is used by the cytosolic enzyme glycerol-3-phosphate dehydrogenase [NAD(+)] to synthesize sn-glycerol 3-phosphate. Second, the mitochondrial outer membrane enzyme glycerol-3-phosphate acyltransferase esterifies an acyl-group to the sn-1 position of sn-glycerol 3-phosphate to form 1-acyl-sn-glycerol 3-phosphate (lysophosphatidic acid or LPA). Third, the enzyme 1-acyl-sn-glycerol-3-phosphate acyltransferase converts LPA into phosphatidic acid (PA or 1,2-diacyl-sn-glycerol 3-phosphate) by esterifying an acyl-group to the sn-2 position of the glycerol backbone. PA is then transferred to the inner mitochondrial membrane to continue cardiolipin synthesis. Fourth, magnesium-dependent phosphatidate cytidylyltransferase catalyzes the conversion of PA into CDP-diacylglycerol. Fifth, CDP-diacylglycerol--glycerol-3-phosphate 3-phosphatidyltransferase synthesizes phosphatidylglycerophosphate (PGP). Sixth, phosphatidylglycerophosphatase and protein-tyrosine phosphatase dephosphorylates PGP to form phosphatidylglycerol (PG). Last, cardiolipin synthase catalyzes the synthesis of cardiolipin by transferring a phosphatidyl group from a second CDP-diacylglycerol to PG. It requires a divalent metal cation cofactor.

Proteins
Glycerol-3-phosphate dehydrogenase [NAD(+)], cytoplasmic (Gpd1, P13707); Glycerol-3-phosphate dehydrogenase [NAD(+)], cytoplasmic (Gpd1, Q5DTS5); 1-Acyl-sn-glycerol-3-phosphate acyltransferase epsilon (Agpat5, Q9D1E8); 1-acyl-sn-glycerol-3-phosphate acyltransferase epsilon (Agpat5, Q8CGN6); Phosphatidate cytidylyltransferase 2 (Cds2, Q99L43); Phosphatidate cytidylyltransferase 2 (Cds2, Q6NSU1); CDP-diacylglycerol--glycerol-3-phosphate 3-phosphatidyltransferase, mitochondrial (Pgs1, Q8BHF7); CDP-diacylglycerol--glycerol-3-phosphate 3-phosphatidyltransferase, mitochondrial (Pgs1, Q8R4R7); Phosphatidylglycerophosphatase and protein-tyrosine phosphatase 1 (Ptpmt1, Q66GT5); Phosphatidylglycerophosphatase and protein-tyrosine phosphatase 1 (Ptpmt1, Q9D622); Glycerol-3-phosphate acyltransferase; Cardiolipin synthase

Genes in the diagram
Gpam, Crls1

Metabolites
Coenzyme A; Cytidine monophosphate; Cytidine triphosphate; Dihydroxyacetone phosphate; Glycerol 3-phosphate; Hydrogen Ion; NAD; NADH; Pentadecanoyl-CoA; PG(16:0/16:0); Phosphate; Pyrophosphate; Undecanoyl-CoA; Water

Reactions among these elements
1. Dihydroxyacetone phosphate + NADH => Glycerol 3-phosphate + NAD; enzyme: Glycerol-3-phosphate dehydrogenase [NAD(+)], cytoplasmic (Gpd1)

References
PMID 3027100, PMID 3755721, PMID 3015943, PMID 1721057, PMID 16682971, PMID 16141072